Path2Models BMID000000141874: Pyrimidine metabolism
Organism: Sphaerobacter thermophilus (strain DSM 20745 / S 6022)
56 reactions and 57 genes.
The model assigns no subsystems; reactions are grouped by the KEGG pathway of their KEGG reaction, so a group may be only a fragment of its pathway. Arrows are two-way because the pipeline did not curate directions.

1. ATP:UMP phosphotransferase, EC 2.7.4.14, 2.7.4.22, 2.7.4.25, 2.7.4.4
   UDP + ADP <-> ATP + UMP(2-)  (intracellular)
   Genes: Sthe_1736 or Sthe_0437 or MetaCyc_GHJN_1791_MONOMER or MetaCyc_GHJN_437_MONOMER

2. UMP:diphosphate phospho-alpha-D-ribosyltransferase, EC 2.4.2.9
   uracil + 5-phosphoribosyl diphosphate <-> diphosphate(3-) + UMP(2-)  (intracellular)
   Genes: Sthe_2551 or MetaCyc_GHJN_2606_MONOMER

3. Orotidine-5'-phosphate:diphosphate phospho-alpha-D-ribosyl-transferase, EC 2.4.2.10
   orotate + 5-phosphoribosyl diphosphate <-> diphosphate(3-) + orotidine 5'-phosphate(3-)  (intracellular)
   Genes: Sthe_0937 or MetaCyc_GHJN_957_MONOMER

4. orotidine-5'-phosphate carboxy-lyase (UMP-forming), EC 4.1.1.23
   H(+) + orotidine 5'-phosphate(3-) <-> CO(2) + UMP(2-)  (intracellular)
   Genes: Sthe_0653 or MetaCyc_GHJN_661_MONOMER

5. N-Carbamoyl-beta-alanine amidohydrolase, EC 3.5.1.6
   2 H(+) + H2O + N-carbamoyl-beta-alaninate <-> CO(2) + beta-alanine zwitterion + NH4(+)  (intracellular)

6. CTP aminohydrolase, EC 3.5.4.13
   H(+) + H2O + CTP(3-) <-> UTP (3-) + NH4(+)  (intracellular)
   Genes: Sthe_2300 or Sthe_3238

7. UTP:ammonia ligase (ADP-forming), EC 6.3.4.2
   2 H(+) + CTP(3-) + ADP + phosphate <-> UTP (3-) + NH4(+) + ATP  (intracellular)
   Genes: Sthe_1429

8. dCTP aminohydrolase, EC 3.5.4.13, 3.5.4.14
   H(+) + H2O + dCTP(3-) <-> NH4(+) + dUTP(3-)  (intracellular)
   Genes: Sthe_2300 or Sthe_3238 or MetaCyc_GHJN_2355_MONOMER or MetaCyc_GHJN_3299_MONOMER

9. dUTP nucleotidohydrolase, EC 3.6.1.19, 3.6.1.23
   H2O + dUTP(3-) <-> H(+) + diphosphate(3-) + dUMP  (intracellular)
   Genes: Sthe_3458 or Sthe_1297 or MetaCyc_GHJN_3299_MONOMER

10. dCMP aminohydrolase, EC 3.5.4.12, 3.5.4.14
   H(+) + H2O + dCMP(2-) <-> NH4(+) + dUMP  (intracellular)
   Genes: Sthe_2721

11. ATP:dUMP phosphotransferase, EC 2.7.4.14, 2.7.4.22, 2.7.4.25, 2.7.4.4, 2.7.4.9, 2.7.4.-
   dUDP + ADP <-> dUMP + ATP  (intracellular)
   Genes: Sthe_0948

12. 5,10-Methylenetetrahydrofolate:dUMP C-methyltransferase, EC 2.1.1.45
   (6R)-5,10-methylenetetrahydrofolate + dUMP <-> dTMP + dihydrofolate(2-)  (intracellular)

13. ATP:dTMP phosphotransferase, EC 2.7.4.12, 2.7.4.9
   dTDP + ADP <-> dTMP + ATP  (intracellular)
   Genes: Sthe_0948 or MetaCyc_GHJN_968_MONOMER

14. ATP:thymidine 5'-phosphotransferase, EC 2.7.1.21
   H(+) + dTMP + ADP <-> ATP + thymidine  (intracellular)

15. thymidine:phosphate deoxy-alpha-D-ribosyltransferase, EC 2.4.2.2, 2.4.2.4
   thymidine + phosphate <-> thymine + 2-deoxy-alpha-D-ribose 1-phosphate(2-)  (intracellular)

16. deoxyuridine:orthophosphate 2-deoxy-D-ribosyltransferase, EC 2.4.2.1, 2.4.2.2, 2.4.2.23, 2.4.2.4
   2'-deoxyuridine + phosphate <-> uracil + 2-deoxy-alpha-D-ribose 1-phosphate(2-)  (intracellular)
   Genes: Sthe_0955

17. 5,6-Dihydrouracil:NADP+ oxidoreductase, EC 1.3.1.1, 1.3.1.2
   H(+) + uracil + NADPH <-> NADP(+) + 5,6-dihydrouracil  (intracellular)

18. 5,6-Dihydrouracil amidohydrolase, EC 3.5.2.2
   H2O + 5,6-dihydrouracil <-> H(+) + N-carbamoyl-beta-alaninate  (intracellular)
   Genes: Sthe_2929 or MetaCyc_GHJN_2990_MONOMER or MetaCyc_GHJN_1428_MONOMER

19. NADPH:oxidized-thioredoxin oxidoreductase, EC 1.6.4.5, 1.8.1.9
   H(+) + thioredoxin disulfide + NADPH <-> thioredoxin + NADP(+)  (intracellular)
   Genes: Sthe_0596 or Sthe_2564

20. 5,6-Dihydrothymine:NADP+ oxidoreductase, EC 1.3.1.2
   H(+) + thymine + NADPH <-> NADP(+) + 5,6-dihydrothymine  (intracellular)

21. 5,6-Dihydrothymine amidohydrolase, EC 3.5.2.2
   H2O + 5,6-dihydrothymine <-> H(+) + 3-ureido-isobutyrate  (intracellular)
   Genes: Sthe_2929 or MetaCyc_GHJN_2990_MONOMER or MetaCyc_GHJN_1428_MONOMER

22. 5,10-methylenetetrahydrofolate,NADPH:dUMP C-methyltransferase, EC 2.1.1.148
   H(+) + (6R)-5,10-methylenetetrahydrofolate + dUMP + NADPH <-> dTMP + NADP(+) + (6S)-5,6,7,8-tetrahydrofolate  (intracellular)
   Genes: MetaCyc_GHJN_3089_MONOMER

23. 3-hydroxypropionate:NADP+ oxidoreductase, EC 1.1.1.-, 1.1.1.298
   H(+) + 3-oxopropanoate + NADPH <-> NADP(+) + 3-hydroxypropanoate  (intracellular)
   Genes: MetaCyc_GHJN_3190_MONOMER

24. 2'-Deoxyuridine 5'-diphosphate:oxidized-thioredoxin 2'-oxidoreductase, EC 1.17.4.1
   thioredoxin + UDP <-> thioredoxin disulfide + H2O + dUDP  (intracellular)
   Genes: Sthe_2363 or MetaCyc_GHJN_2418_MONOMER

25. ATP:dUDP phosphotransferase, EC 2.7.4.6
   H(+) + ATP + dUDP <-> dUTP(3-) + ADP  (intracellular)
   Genes: Sthe_2335

26. 2'-Deoxycytidine diphosphate:oxidized-thioredoxin 2'-oxidoreductase, EC 1.17.4.1
   thioredoxin + CDP <-> thioredoxin disulfide + H2O + dCDP  (intracellular)
   Genes: Sthe_2363

27. ATP:dCDP phosphotransferase, EC 2.7.4.6
   H(+) + ATP + dCDP <-> dCTP(3-) + ADP  (intracellular)
   Genes: Sthe_2335 or MetaCyc_GHJN_2390_MONOMER

28. Deoxycytidine triphosphate:DNA deoxynucleotidyltransferase (DNA-directed), EC 2.7.7.7
   diphosphate(3-) + DNA <-> dCTP(3-) + DNA  (intracellular)
   Genes: Sthe_0659 or Sthe_0940 or Sthe_1214 or Sthe_1301 or Sthe_1312 or Sthe_1591 or Sthe_1931

29. deoxythymidine triphosphate:DNA deoxynucleotidyltransferase (DNA-directed), EC 2.7.7.7
   diphosphate(3-) + DNA <-> dTTP(3-) + DNA  (intracellular)
   Genes: Sthe_0659 or Sthe_0940 or Sthe_1214 or Sthe_1301 or Sthe_1312 or Sthe_1591 or Sthe_1931

30. ATP:dTDP phosphotransferase, EC 2.7.4.6
   H(+) + dTDP + ATP <-> dTTP(3-) + ADP  (intracellular)
   Genes: Sthe_2335 or MetaCyc_GHJN_2390_MONOMER

31. ATP:dCMP phosphotransferase, EC 2.7.4.14, 2.7.4.25, 2.7.4.-
   dCDP + ADP <-> dCMP(2-) + ATP  (intracellular)
   Genes: Sthe_0437 or MetaCyc_GHJN_437_MONOMER

32. dCDP nucleotidohydrolase, EC 3.6.1.12, 3.6.1.15, 3.6.1.19, 3.6.1.6, 3.6.1.9
   H2O + dCDP <-> H(+) + dCMP(2-) + phosphate  (intracellular)
   Genes: Sthe_0437

33. Cytosine aminohydrolase, EC 3.5.4.1
   H(+) + H2O + cytosine <-> NH4(+) + uracil  (intracellular)

34. Cytidine aminohydrolase, EC 3.5.4.5
   H(+) + H2O + cytidine <-> NH4(+) + uridine  (intracellular)

35. ATP:uridine 5'-phosphotransferase, EC 2.7.1.48
   H(+) + ADP + UMP(2-) <-> uridine + ATP  (intracellular)

36. GTP:uridine 5'-phosphotransferase, EC 2.7.1.48
   H(+) + uridine + GTP <-> H(+) + GDP(2-) + UMP(2-)  (intracellular)

37. GTP:cytidine 5'-phosphotransferase, EC 2.7.1.-, 2.7.1.48
   H(+) + cytidine + GTP <-> H(+) + GDP(2-) + CMP  (intracellular)

38. Uridine triphosphate pyrophosphohydrolase, EC 3.1.3.31, 3.1.4.1, 3.6.1.19, 3.6.1.23, 3.6.1.8, 3.6.1.9
   H(+) + diphosphate(3-) + UMP(2-) <-> UTP (3-) + H2O  (intracellular)
   Genes: Sthe_1297

39. UTP:RNA uridylyltransferase, EC 2.7.7.48, 2.7.7.52, 2.7.7.6
   diphosphate(3-) + A 3'-phosphopolynucleotide <-> UTP (3-) + A 3'-phosphopolynucleotide  (intracellular)
   Genes: Sthe_1029 or Sthe_1030 or Sthe_1064

40. polyribonucleotide:phosphate uridylyltransferase, EC 2.7.7.8
   UDP + A 3'-phosphopolynucleotide <-> A 3'-phosphopolynucleotide + phosphate  (intracellular)
   Genes: Sthe_1553

41. CTP:RNA cytidylyltransferase (DNA-directed), EC 2.7.7.48, 2.7.7.6
   A 3'-phosphopolynucleotide + CTP(3-) <-> diphosphate(3-) + A 3'-phosphopolynucleotide  (intracellular)
   Genes: Sthe_1029 or Sthe_1030 or Sthe_1064

42. polyribonucleotide:phosphate cytidylyltransferase, EC 2.7.7.8
   CDP + A 3'-phosphopolynucleotide <-> A 3'-phosphopolynucleotide + phosphate  (intracellular)
   Genes: Sthe_1553

43. ATP:UDP phosphotransferase, EC 2.7.4.6
   H(+) + UDP + ATP <-> UTP (3-) + ADP  (intracellular)
   Genes: Sthe_2335 or MetaCyc_GHJN_2390_MONOMER

44. UTP:L-glutamine amido-ligase (ADP-forming), EC 6.3.4.2
   2 H(+) + CTP(3-) + ADP + L-glutamate + phosphate <-> UTP (3-) + H2O + ATP + L-glutamine zwitterion  (intracellular)
   Genes: Sthe_1429 or MetaCyc_GHJN_1467_MONOMER

45. hydrogen-carbonate:L-glutamine amido-ligase (ADP-forming, carbamate-phosphorylating), EC 6.3.5.5
   H2O + 2 ATP + L-glutamine zwitterion + bicarbonate <-> 2 H(+) + carbamoyl phosphate(2-) + 2 ADP + L-glutamate + phosphate  (intracellular)
   Genes: Sthe_0935 or Sthe_0936 or MetaCyc_GHJN_2566_MONOMER or MetaCyc_GHJN_955_MONOMER or MetaCyc_GHJN_956_MONOMER

46. carbamoyl-phosphate:L-aspartate carbamoyltransferase, EC 2.1.3.2
   H(+) + N-carbamoyl-L-aspartate(2-) + phosphate <-> carbamoyl phosphate(2-) + L-aspartate(1-)  (intracellular)
   Genes: Sthe_1847 or MetaCyc_GHJN_1902_MONOMER

47. Uridine:phosphate alpha-D-ribosyltransferase, EC 2.4.2.2, 2.4.2.3
   uridine + phosphate <-> uracil + alpha-D-ribose 1-phosphate(2-)  (intracellular)

48. (S)-dihydroorotate:fumarate oxidoreductase, EC 1.3.98.1
   orotate + succinate(2-) <-> (S)-dihydroorotate + fumarate(2-)  (intracellular)
   Genes: Sthe_3204 or MetaCyc_GHJN_3265_MONOMER

49. (S)-dihydroorotate amidohydrolase, EC 3.5.2.3
   H2O + (S)-dihydroorotate <-> H(+) + N-carbamoyl-L-aspartate(2-)  (intracellular)
   Genes: Sthe_0934 or Sthe_3474 or MetaCyc_GHJN_954_MONOMER

50. (S)-dihydroorotate:quinone oxidoreductase, EC 1.3.5.2
   orotate + a quinol <-> a quinone + (S)-dihydroorotate  (intracellular)
   Genes: Sthe_3204

51. (S)-dihydroorotate:NAD+ oxidoreductase, EC 1.3.1.14, 1.3.3.2, 1.3.99.11
   H(+) + NADH(2-) + orotate <-> (S)-dihydroorotate + NAD(+)  (intracellular)
   Genes: Sthe_3204

52. ATP:CDP phosphotransferase, EC 2.7.4.3, 2.7.4.6
   H(+) + CDP + ATP <-> CTP(3-) + ADP  (intracellular)
   Genes: Sthe_2335 or MetaCyc_GHJN_2390_MONOMER

53. ATP:CMP phosphotransferase, EC 2.7.4.14, 2.7.4.25, 2.7.4.3
   CDP + ADP <-> ATP + CMP  (intracellular)
   Genes: Sthe_0437 or MetaCyc_GHJN_437_MONOMER

54. (Z)-3-ureidoacrylate-peracid amidohydrolase, EC 3.5.1.-, 3.5.1.110
   H2O + (Z)-3-ureidoacrylate peracid <-> H(+) + (Z)-3-aminoperacrylic acid + carbamate  (intracellular)
   Genes: Sthe_2711

55. Ureidoacrylate amidohydrolase, EC 3.5.1.110
   H2O + (Z)-3-ureidoacrylate <-> H(+) + (Z)-3-aminoacrylate + carbamate  (intracellular)
   Genes: Sthe_2711

56. ATP:cytidine 5'-phosphotransferase, EC 2.7.1.-, 2.7.1.48, 2.7.1.76
   H(+) + CMP + ADP <-> ATP + cytidine  (intracellular)

Genes: Sthe_2363, MetaCyc_GHJN_2418_MONOMER, Sthe_1736, Sthe_0437, MetaCyc_GHJN_1791_MONOMER, MetaCyc_GHJN_437_MONOMER, Sthe_0935, Sthe_0936, MetaCyc_GHJN_2566_MONOMER, MetaCyc_GHJN_955_MONOMER, MetaCyc_GHJN_956_MONOMER, Sthe_1847, MetaCyc_GHJN_1902_MONOMER, Sthe_0934, Sthe_3474, MetaCyc_GHJN_954_MONOMER, Sthe_3204, MetaCyc_GHJN_3265_MONOMER, Sthe_0937, MetaCyc_GHJN_957_MONOMER, Sthe_1553, Sthe_1029, Sthe_1030, Sthe_1064, Sthe_2335, MetaCyc_GHJN_2390_MONOMER, Sthe_2300, Sthe_3238, Sthe_1429, MetaCyc_GHJN_1467_MONOMER, Sthe_2551, MetaCyc_GHJN_2606_MONOMER, Sthe_2929, MetaCyc_GHJN_2990_MONOMER, MetaCyc_GHJN_1428_MONOMER, Sthe_0596, Sthe_2564, MetaCyc_GHJN_2355_MONOMER, MetaCyc_GHJN_3299_MONOMER, Sthe_0659, Sthe_0940, Sthe_1214, Sthe_1301, Sthe_1312, Sthe_1591, Sthe_1931, Sthe_2721, Sthe_3458, Sthe_1297, Sthe_0948, Sthe_0955, MetaCyc_GHJN_968_MONOMER, Sthe_0653, MetaCyc_GHJN_661_MONOMER, Sthe_2711, MetaCyc_GHJN_3089_MONOMER, MetaCyc_GHJN_3190_MONOMER